Organism: Sodalis glossinidius
Category: Metabolite Pathway / Metabolic
Propagated by homology from SMP0653534

Description
The metabolism of 1-Acyl-sn-glycero-3-phosphoethanolamine compounds represents a tightly coordinated sequence of biosynthetic and degradative processes that connect lipid metabolism with central carbon pathways such as glycolysis. The pathway typically begins with the formation of glycerol 3-phosphate, generated through the NADPH-dependent reduction of dihydroxyacetone phosphate (DHAP) by glycerol-3-phosphate dehydrogenase, linking the lipid pathway to glycolytic intermediates. This glycerol 3-phosphate then serves as a foundational scaffold for phospholipid biosynthesis. In the first acylation step, glycerol-3-phosphate acyltransferase transfers an acyl group from a corresponding acyl-CoA (such as lauroyl-, myristoyl-, or palmitoyl-CoA) to the sn-1 position, producing a lysophosphatidic acid (LysoPA) species. A second acyl chain, typically unsaturated, is added at the sn-2 position by 1-acylglycerol-3-phosphate O-acyltransferase, forming a fully acylated phosphatidic acid (PA). This PA is then activated by CDP-diglyceride synthetase using cytidine triphosphate (CTP) to yield CDP-diacylglycerol (CDP-DG), a key intermediate in the biosynthesis of phospholipids. Through the action of phosphatidylserine synthase, L-serine is incorporated to form phosphatidylserine (PS), which is subsequently decarboxylated by phosphatidylserine decarboxylase to produce phosphatidylethanolamine (PE). This PE can then undergo N-acylation of its ethanolamine headgroup, catalyzed by phospholipase A1, which transfers an additional acyl group (often saturated) from an acyl-CoA to form 1-Acyl-sn-glycero-3-phosphoethanolamine (N-acyl-PE). At this point, the N-acyl-PE molecule may function as a membrane-associated signaling or structural lipid. However, it can also be routed back into central metabolism. Glycerophosphoryl diester phosphodiesterase hydrolyzes the compound to yield 1-acyl-sn-glycerol 3-phosphate, ethanolamine, and a proton. The liberated ethanolamine is further catabolized by ethanolamine ammonia-lyase, which converts it into acetaldehyde and ammonia. Acetaldehyde is then oxidized by acetaldehyde dehydrogenase in the presence of NAD⁺ and Coenzyme A to form acetyl-CoA, a core metabolic intermediate that feeds directly into the TCA cycle or glycolysis via the acetyl-CoA.

Pathway: 2-Acyl-sn-glycero-3-phosphoglycerol (N-C14:1) metabolism (SMP0683382)